One subsystem of Lactobacillus plantarum strain K35 (Tjmoutinho/Lactobacillus), a genome-scale metabolic model of Lactiplantibacillus plantarum: 4 reactions and 9 genes.
The model file names no subsystems; reactions are grouped by the subsystem or pathway that their identifiers have in BiGG, VMH, KEGG or MetaCyc, so a group may be only a fragment of its pathway.

- ATP + Glycerol ⇌ ADP + H+ + Glycerol-3-phosphate in the cytosol. ATP:glycerol 3-phosphotransferase (EC 2.7.1.30), encoded by 1590_._326_._peg_._2986 or 1590_._326_._peg_._712.
- NAD + Glycerol ⇌ NADH + H+ + D-Glyceraldehyde in the cytosol. Glycerol:NAD+ oxidoreductase (EC 1.1.1.-, 1.1.1.1, 1.1.1.21), encoded by 1590_._326_._peg_._1668 or 1590_._326_._peg_._247 or 1590_._326_._peg_._2698 or 1590_._326_._peg_._2951 or 1590_._326_._peg_._3304.
- H2O + NAD + D-Glyceraldehyde → NADH + 2 H+ + Glycerate in the cytosol. D-Glyceraldehyde:NAD+ oxidoreductase (EC 1.2.1.3), encoded by 1590_._326_._peg_._2762.
- NAD + 1,3-Propanediol ⇌ NADH + H+ + 3-Hydroxypropanal in the cytosol. propane-1,3-diol:NAD+ 1-oxidoreductase (EC 1.1.1.202), encoded by 1590_._326_._peg_._3303 or 1590_._326_._peg_._3303.

Subsystem: Glycerolipid metabolism